Reactions with no subsystem in Saccharomyces cerevisiae S288C (part 6 of 7)
Subsystem of wProt1 (hongzhonglu/digital_cell_course), a genome-scale metabolic model of Saccharomyces cerevisiae S288C. It holds 2044 reactions and 969 genes.

1492. Inosine triphosphate pyrophosphatase (ITPase) (Inosine triphosphatase) (EC 3.6.1.9) (Hydroxylaminopurine sensitivity protein 1) (Non-canonical purine NTP pyrophosphatase) (Non-standard purine NTP pyrophosphatase) (Nucleoside-triphosphate diphosphatase) (Nucleoside-triphosphate pyrophosphatase) (NTPase) (No1)
   H2O + 2'-deoxyribonucleoside 5'-triphosphate + 6.18659e-07 prot_P47119 → diphosphate + H+ + 2'-deoxyribonucleoside 5'-phosphate  (cytoplasm)
   Genes: HAM1

1493. Inosine triphosphate pyrophosphatase (ITPase) (Inosine triphosphatase) (EC 3.6.1.9) (Hydroxylaminopurine sensitivity protein 1) (Non-canonical purine NTP pyrophosphatase) (Non-standard purine NTP pyrophosphatase) (Nucleoside-triphosphate diphosphatase) (Nucleoside-triphosphate pyrophosphatase) (NTPase) (reversible) (No1)
   diphosphate + H+ + 2'-deoxyribonucleoside 5'-phosphate + 3.51617e-06 prot_P47119 → H2O + 2'-deoxyribonucleoside 5'-triphosphate  (cytoplasm)
   Genes: HAM1

1494. draw_prot_P47125
   50.7749 prot_pool → prot_P47125  (cytoplasm)
   Genes: BNA2

1495. draw_prot_P47147
   80.1508 prot_pool → prot_P47147  (cytoplasm)
   Genes: YMR1

1496. PI 3-P phosphatase (1-16:0, 2-16:1), cytoplasm (No1)
   pmet_r_3120 + 3.33467e-07 prot_P47147 → phosphate + 1-phosphatidyl-1D-myo-inositol (1-16:0, 2-16:1)  (cytoplasm)
   Genes: YMR1

1497. 1-phosphatidyl-1D-myo-inositol (1-16:0, 2-16:1) [cytoplasm] SLIME rxn
   1-phosphatidyl-1D-myo-inositol (1-16:0, 2-16:1) → 0.809028 1-phosphatidyl-1D-myo-inositol backbone + 0.256429 C16:0 chain + 0.254413 C16:1 chain  (cytoplasm)

1498. PI 3-P phosphatase (1-16:1, 2-16:1), cytoplasm (No1)
   3.33467e-07 prot_P47147 + pmet_r_3121 → phosphate + 1-phosphatidyl-1D-myo-inositol (1-16:1, 2-16:1)  (cytoplasm)
   Genes: YMR1

1499. 1-phosphatidyl-1D-myo-inositol (1-16:1, 2-16:1) [cytoplasm] SLIME rxn
   1-phosphatidyl-1D-myo-inositol (1-16:1, 2-16:1) → 0.807012 1-phosphatidyl-1D-myo-inositol backbone + 0.508826 C16:1 chain  (cytoplasm)

1500. PI 3-P phosphatase (1-18:0, 2-16:1), cytoplasm (No1)
   3.33467e-07 prot_P47147 + pmet_r_3122 → phosphate + 1-phosphatidyl-1D-myo-inositol (1-18:0, 2-16:1)  (cytoplasm)
   Genes: YMR1

1501. 1-phosphatidyl-1D-myo-inositol (1-18:0, 2-16:1) [cytoplasm] SLIME rxn
   1-phosphatidyl-1D-myo-inositol (1-18:0, 2-16:1) → 0.837082 1-phosphatidyl-1D-myo-inositol backbone + 0.254413 C16:1 chain + 0.284483 C18:0 chain  (cytoplasm)

1502. PI 3-P phosphatase (1-18:1, 2-16:1), cytoplasm (No1)
   3.33467e-07 prot_P47147 + pmet_r_3123 → phosphate + 1-phosphatidyl-1D-myo-inositol (1-18:1, 2-16:1)  (cytoplasm)
   Genes: YMR1

1503. 1-phosphatidyl-1D-myo-inositol (1-18:1, 2-16:1) [cytoplasm] SLIME rxn
   1-phosphatidyl-1D-myo-inositol (1-18:1, 2-16:1) → 0.835066 1-phosphatidyl-1D-myo-inositol backbone + 0.254413 C16:1 chain + 0.282467 C18:1 chain  (cytoplasm)

1504. PI 3-P phosphatase (1-16:0, 2-18:1), cytoplasm (No1)
   3.33467e-07 prot_P47147 + pmet_r_3124 → phosphate + 1-phosphatidyl-1D-myo-inositol (1-16:0, 2-18:1)  (cytoplasm)
   Genes: YMR1

1505. 1-phosphatidyl-1D-myo-inositol (1-16:0, 2-18:1) [cytoplasm] SLIME rxn
   1-phosphatidyl-1D-myo-inositol (1-16:0, 2-18:1) → 0.837082 1-phosphatidyl-1D-myo-inositol backbone + 0.256429 C16:0 chain + 0.282467 C18:1 chain  (cytoplasm)

1506. PI 3-P phosphatase (1-16:1, 2-18:1), cytoplasm (No1)
   3.33467e-07 prot_P47147 + pmet_r_3125 → phosphate + 1-phosphatidyl-1D-myo-inositol (1-16:1, 2-18:1)  (cytoplasm)
   Genes: YMR1

1507. 1-phosphatidyl-1D-myo-inositol (1-16:1, 2-18:1) [cytoplasm] SLIME rxn
   1-phosphatidyl-1D-myo-inositol (1-16:1, 2-18:1) → 0.835066 1-phosphatidyl-1D-myo-inositol backbone + 0.254413 C16:1 chain + 0.282467 C18:1 chain  (cytoplasm)

1508. PI 3-P phosphatase (1-18:0, 2-18:1), cytoplasm (No1)
   3.33467e-07 prot_P47147 + pmet_r_3126 → phosphate + 1-phosphatidyl-1D-myo-inositol (1-18:0, 2-18:1)  (cytoplasm)
   Genes: YMR1

1509. 1-phosphatidyl-1D-myo-inositol (1-18:0, 2-18:1) [cytoplasm] SLIME rxn
   1-phosphatidyl-1D-myo-inositol (1-18:0, 2-18:1) → 0.865136 1-phosphatidyl-1D-myo-inositol backbone + 0.284483 C18:0 chain + 0.282467 C18:1 chain  (cytoplasm)

1510. PI 3-P phosphatase (1-18:1, 2-18:1), cytoplasm (No1)
   3.33467e-07 prot_P47147 + pmet_r_3127 → phosphate + 1-phosphatidyl-1D-myo-inositol (1-18:1, 2-18:1)  (cytoplasm)
   Genes: YMR1

1511. 1-phosphatidyl-1D-myo-inositol (1-18:1, 2-18:1) [cytoplasm] SLIME rxn
   1-phosphatidyl-1D-myo-inositol (1-18:1, 2-18:1) → 0.86312 1-phosphatidyl-1D-myo-inositol backbone + 0.564934 C18:1 chain  (cytoplasm)

1512. draw_prot_P47164
   72.3496 prot_pool → prot_P47164  (cytoplasm)
   Genes: STR2

1513. draw_prot_P47165
   23.671 prot_pool → prot_P47165  (cytoplasm)
   Genes: XPT1

1514. draw_prot_P47177
   45.1585 prot_pool → prot_P47177  (cytoplasm)
   Genes: YJR149W

1515. draw_prot_P47180
   37.2864 prot_pool → prot_P47180  (cytoplasm)
   Genes: PGU1

1516. draw_prot_P47182
   32.57 prot_pool → prot_P47182  (cytoplasm)
   Genes: AAD10

1517. draw_prot_P47190
   86.3218 prot_pool → prot_P47190  (cytoplasm)
   Genes: PMT3

1518. draw_prot_P47771
   55.1872 prot_pool → prot_P47771  (cytoplasm)
   Genes: ALD2

1519. aldehyde dehydrogenase (3-aminopropanal, NAD) (No3)
   pmet_r_0172 + 8.76271e-06 prot_P47771 → beta-alanine + 2 H+ + NADH  (cytoplasm)
   Genes: ALD2

1520. aldehyde dehydrogenase (phenylacetaldehyde, NAD) (No2)
   8.76271e-06 prot_P47771 + pmet_r_0185 → 2 H+ + NADH + phenylacetic acid  (cytoplasm)
   Genes: ALD2

1521. acetaldehyde dehydrogenase (No2)
   8.76271e-06 prot_P47771 + pmet_r_2116 → acetate + H+ + NADH  (cytoplasm)
   Genes: ALD2

1522. draw_prot_P48015
   44.4685 prot_pool → prot_P48015  (cytoplasm)
   Genes: GCV1

1523. draw_prot_P48016
   136.919 prot_pool → prot_P48016  (cytoplasm)
   Genes: ATH1

1524. draw_prot_P48239
   41.3 prot_pool → prot_P48239  (cytoplasm)
   Genes: GTO1

1525. draw_prot_P48360
   56.2365 prot_pool → prot_P48360  (cytoplasm)
   Genes: ARH1

1526. draw_prot_P48445
   76.362 prot_pool → prot_P48445  (cytoplasm)
   Genes: BPL1

1527. draw_prot_P48525
   61.6027 prot_pool → prot_P48525  (cytoplasm)
   Genes: MSE1

1528. draw_prot_P48526
   115.792 prot_pool → prot_P48526  (cytoplasm)
   Genes: ISM1

1529. draw_prot_P48527
   55.2869 prot_pool → prot_P48527  (cytoplasm)
   Genes: MSY1

1530. draw_prot_P48567
   45.2728 prot_pool → prot_P48567  (cytoplasm)
   Genes: PUS4

1531. draw_prot_P48570
   47.0984 prot_pool → prot_P48570  (cytoplasm)
   Genes: LYS20

1532. draw_prot_P48836
   12.7125 prot_pool → prot_P48836  (cytoplasm)
   Genes: VMA10

1533. draw_prot_P49017
   34.6842 prot_pool → prot_P49017  (cytoplasm)
   Genes: COQ5

1534. draw_prot_P49089
   64.4697 prot_pool → prot_P49089  (cytoplasm)
   Genes: ASN1

1535. asparagine synthase (glutamine-hydrolysing) (No2)
   pmet_r_0211 + 0.000163399 prot_P49089 → AMP + diphosphate + H+ + L-asparagine + L-glutamate  (cytoplasm)
   Genes: ASN1

1536. draw_prot_P49090
   64.5927 prot_pool → prot_P49090  (cytoplasm)
   Genes: ASN2

1537. asparagine synthase (glutamine-hydrolysing) (No1)
   pmet_r_0211 + 0.000163399 prot_P49090 → AMP + diphosphate + H+ + L-asparagine + L-glutamate  (cytoplasm)
   Genes: ASN2

1538. draw_prot_P49095
   114.45 prot_pool → prot_P49095  (cytoplasm)
   Genes: GCV2

1539. draw_prot_P49435
   20.5866 prot_pool → prot_P49435  (cytoplasm)
   Genes: APT1

1540. adenine phosphoribosyltransferase (No2)
   pmet_r_0139 + 9.92063e-05 prot_P49435 → AMP + diphosphate  (cytoplasm)
   Genes: APT1

1541. draw_prot_P49775
   23.5415 prot_pool → prot_P49775  (cytoplasm)
   Genes: HNT2

1542. draw_prot_P49954
   32.5489 prot_pool → prot_P49954  (cytoplasm)
   Genes: NIT3

1543. draw_prot_P50076
   61.7919 prot_pool → prot_P50076  (cytoplasm)
   Genes: DIE2

1544. draw_prot_P50094
   56.3933 prot_pool → prot_P50094  (cytoplasm)
   Genes: IMD4

1545. IMP dehydrogenase (No3)
   pmet_r_0565 + 0.000112918 prot_P50094 → H+ + NADH + xanthosine-5-phosphate  (cytoplasm)
   Genes: IMD4

1546. draw_prot_P50107
   37.2084 prot_pool → prot_P50107  (cytoplasm)
   Genes: GLO1

1547. draw_prot_P50113
   30.6828 prot_pool → prot_P50113  (cytoplasm)
   Genes: LYS5

1548. draw_prot_P50264
   57.8051 prot_pool → prot_P50264  (cytoplasm)
   Genes: FMS1

1549. draw_prot_P50277
   53.7081 prot_pool → prot_P50277  (cytoplasm)
   Genes: BIO3

1550. draw_prot_P50861
   18.5553 prot_pool → prot_P50861  (cytoplasm)
   Genes: RIB4

1551. draw_prot_P50942
   133.33 prot_pool → prot_P50942  (cytoplasm)
   Genes: INP52

1552. PI 3-P phosphatase (1-16:0, 2-16:1), cytoplasm (No2)
   2.52525e-05 prot_P50942 + pmet_r_3120 → phosphate + 1-phosphatidyl-1D-myo-inositol (1-16:0, 2-16:1)  (cytoplasm)
   Genes: INP52

1553. PI 3-P phosphatase (1-16:1, 2-16:1), cytoplasm (No2)
   2.52525e-05 prot_P50942 + pmet_r_3121 → phosphate + 1-phosphatidyl-1D-myo-inositol (1-16:1, 2-16:1)  (cytoplasm)
   Genes: INP52

1554. PI 3-P phosphatase (1-18:0, 2-16:1), cytoplasm (No2)
   2.52525e-05 prot_P50942 + pmet_r_3122 → phosphate + 1-phosphatidyl-1D-myo-inositol (1-18:0, 2-16:1)  (cytoplasm)
   Genes: INP52

1555. PI 3-P phosphatase (1-18:1, 2-16:1), cytoplasm (No2)
   2.52525e-05 prot_P50942 + pmet_r_3123 → phosphate + 1-phosphatidyl-1D-myo-inositol (1-18:1, 2-16:1)  (cytoplasm)
   Genes: INP52

1556. PI 3-P phosphatase (1-16:0, 2-18:1), cytoplasm (No2)
   2.52525e-05 prot_P50942 + pmet_r_3124 → phosphate + 1-phosphatidyl-1D-myo-inositol (1-16:0, 2-18:1)  (cytoplasm)
   Genes: INP52

1557. PI 3-P phosphatase (1-16:1, 2-18:1), cytoplasm (No2)
   2.52525e-05 prot_P50942 + pmet_r_3125 → phosphate + 1-phosphatidyl-1D-myo-inositol (1-16:1, 2-18:1)  (cytoplasm)
   Genes: INP52

1558. PI 3-P phosphatase (1-18:0, 2-18:1), cytoplasm (No2)
   2.52525e-05 prot_P50942 + pmet_r_3126 → phosphate + 1-phosphatidyl-1D-myo-inositol (1-18:0, 2-18:1)  (cytoplasm)
   Genes: INP52

1559. PI 3-P phosphatase (1-18:1, 2-18:1), cytoplasm (No2)
   2.52525e-05 prot_P50942 + pmet_r_3127 → phosphate + 1-phosphatidyl-1D-myo-inositol (1-18:1, 2-18:1)  (cytoplasm)
   Genes: INP52

1560. PI 4-P phosphatase (1-16:0, 2-16:1), cytoplasm (No1)
   2.52525e-05 prot_P50942 + pmet_r_3152 → phosphate + 1-phosphatidyl-1D-myo-inositol (1-16:0, 2-16:1)  (cytoplasm)
   Genes: INP52

1561. PI 4-P phosphatase (1-16:1, 2-16:1), cytoplasm (No1)
   2.52525e-05 prot_P50942 + pmet_r_3153 → phosphate + 1-phosphatidyl-1D-myo-inositol (1-16:1, 2-16:1)  (cytoplasm)
   Genes: INP52

1562. PI 4-P phosphatase (1-18:0, 2-16:1), cytoplasm (No1)
   2.52525e-05 prot_P50942 + pmet_r_3154 → phosphate + 1-phosphatidyl-1D-myo-inositol (1-18:0, 2-16:1)  (cytoplasm)
   Genes: INP52

1563. PI 4-P phosphatase (1-18:1, 2-16:1), cytoplasm (No1)
   2.52525e-05 prot_P50942 + pmet_r_3155 → phosphate + 1-phosphatidyl-1D-myo-inositol (1-18:1, 2-16:1)  (cytoplasm)
   Genes: INP52

1564. PI 4-P phosphatase (1-16:0, 2-18:1), cytoplasm (No1)
   2.52525e-05 prot_P50942 + pmet_r_3156 → phosphate + 1-phosphatidyl-1D-myo-inositol (1-16:0, 2-18:1)  (cytoplasm)
   Genes: INP52

1565. PI 4-P phosphatase (1-16:1, 2-18:1), cytoplasm (No1)
   2.52525e-05 prot_P50942 + pmet_r_3157 → phosphate + 1-phosphatidyl-1D-myo-inositol (1-16:1, 2-18:1)  (cytoplasm)
   Genes: INP52

1566. PI 4-P phosphatase (1-18:0, 2-18:1), cytoplasm (No1)
   2.52525e-05 prot_P50942 + pmet_r_3158 → phosphate + 1-phosphatidyl-1D-myo-inositol (1-18:0, 2-18:1)  (cytoplasm)
   Genes: INP52

1567. PI 4-P phosphatase (1-18:1, 2-18:1), cytoplasm (No1)
   2.52525e-05 prot_P50942 + pmet_r_3159 → phosphate + 1-phosphatidyl-1D-myo-inositol (1-18:1, 2-18:1)  (cytoplasm)
   Genes: INP52

1568. PI 3,5-P2 phosphatase (1-16:0, 2-16:1), cytoplasm (No1)
   2.52525e-05 prot_P50942 + pmet_r_3184 → phosphate + 1-phosphatidyl-1D-myo-inositol 3-phosphate (1-16:0, 2-16:1)  (cytoplasm)
   Genes: INP52

1569. PI 3,5-P2 phosphatase (1-16:1, 2-16:1), cytoplasm (No1)
   2.52525e-05 prot_P50942 + pmet_r_3185 → phosphate + 1-phosphatidyl-1D-myo-inositol 3-phosphate (1-16:1, 2-16:1)  (cytoplasm)
   Genes: INP52

1570. PI 3,5-P2 phosphatase (1-18:0, 2-16:1), cytoplasm (No1)
   2.52525e-05 prot_P50942 + pmet_r_3186 → phosphate + 1-phosphatidyl-1D-myo-inositol 3-phosphate (1-18:0, 2-16:1)  (cytoplasm)
   Genes: INP52

1571. PI 3,5-P2 phosphatase (1-18:1, 2-16:1), cytoplasm (No1)
   2.52525e-05 prot_P50942 + pmet_r_3187 → phosphate + 1-phosphatidyl-1D-myo-inositol 3-phosphate (1-18:1, 2-16:1)  (cytoplasm)
   Genes: INP52

1572. PI 3,5-P2 phosphatase (1-16:0, 2-18:1), cytoplasm (No1)
   2.52525e-05 prot_P50942 + pmet_r_3188 → phosphate + 1-phosphatidyl-1D-myo-inositol 3-phosphate (1-16:0, 2-18:1)  (cytoplasm)
   Genes: INP52

1573. PI 3,5-P2 phosphatase (1-16:1, 2-18:1), cytoplasm (No1)
   2.52525e-05 prot_P50942 + pmet_r_3189 → phosphate + 1-phosphatidyl-1D-myo-inositol 3-phosphate (1-16:1, 2-18:1)  (cytoplasm)
   Genes: INP52

1574. PI 3,5-P2 phosphatase (1-18:0, 2-18:1), cytoplasm (No1)
   2.52525e-05 prot_P50942 + pmet_r_3190 → phosphate + 1-phosphatidyl-1D-myo-inositol 3-phosphate (1-18:0, 2-18:1)  (cytoplasm)
   Genes: INP52

1575. PI 3,5-P2 phosphatase (1-18:1, 2-18:1), cytoplasm (No1)
   2.52525e-05 prot_P50942 + pmet_r_3191 → phosphate + 1-phosphatidyl-1D-myo-inositol 3-phosphate (1-18:1, 2-18:1)  (cytoplasm)
   Genes: INP52

1576. PI 4,5-P2 phosphatase (1-16:0, 2-16:1), cytoplasm (No2)
   2.52525e-05 prot_P50942 + pmet_r_3200 → phosphate + 1-phosphatidyl-1D-myo-inositol 4-phosphate (1-16:0, 2-16:1)  (cytoplasm)
   Genes: INP52

1577. PI 4,5-P2 phosphatase (1-16:1, 2-16:1), cytoplasm (No2)
   2.52525e-05 prot_P50942 + pmet_r_3201 → phosphate + 1-phosphatidyl-1D-myo-inositol 4-phosphate (1-16:1, 2-16:1)  (cytoplasm)
   Genes: INP52

1578. PI 4,5-P2 phosphatase (1-18:0, 2-16:1), cytoplasm (No2)
   2.52525e-05 prot_P50942 + pmet_r_3202 → phosphate + 1-phosphatidyl-1D-myo-inositol 4-phosphate (1-18:0, 2-16:1)  (cytoplasm)
   Genes: INP52

1579. PI 4,5-P2 phosphatase (1-18:1, 2-16:1), cytoplasm (No2)
   2.52525e-05 prot_P50942 + pmet_r_3203 → phosphate + 1-phosphatidyl-1D-myo-inositol 4-phosphate (1-18:1, 2-16:1)  (cytoplasm)
   Genes: INP52

1580. PI 4,5-P2 phosphatase (1-16:0, 2-18:1), cytoplasm (No2)
   2.52525e-05 prot_P50942 + pmet_r_3204 → phosphate + 1-phosphatidyl-1D-myo-inositol 4-phosphate (1-16:0, 2-18:1)  (cytoplasm)
   Genes: INP52

1581. PI 4,5-P2 phosphatase (1-16:1, 2-18:1), cytoplasm (No2)
   2.52525e-05 prot_P50942 + pmet_r_3205 → phosphate + 1-phosphatidyl-1D-myo-inositol 4-phosphate (1-16:1, 2-18:1)  (cytoplasm)
   Genes: INP52

1582. PI 4,5-P2 phosphatase (1-18:0, 2-18:1), cytoplasm (No2)
   2.52525e-05 prot_P50942 + pmet_r_3206 → phosphate + 1-phosphatidyl-1D-myo-inositol 4-phosphate (1-18:0, 2-18:1)  (cytoplasm)
   Genes: INP52

1583. PI 4,5-P2 phosphatase (1-18:1, 2-18:1), cytoplasm (No2)
   2.52525e-05 prot_P50942 + pmet_r_3207 → phosphate + 1-phosphatidyl-1D-myo-inositol 4-phosphate (1-18:1, 2-18:1)  (cytoplasm)
   Genes: INP52

1584. draw_prot_P51601
   27.7688 prot_pool → prot_P51601  (cytoplasm)
   Genes: FOL2

1585. draw_prot_P52290
   53.0758 prot_pool → prot_P52290  (cytoplasm)
   Genes: DIA3

1586. thiamin phosphatase (No1)
   H2O + TMP + 2.98994e-07 prot_P52290 → phosphate + thiamine  (cytoplasm)
   Genes: DIA3

1587. thiaminase
   H2O + thiamine → 4-amino-5-hydroxymethyl-2-methylpyrimidine + 5-(2-hydroxyethyl)-4-methylthiazole + H+  (cytoplasm)

1588. draw_prot_P52489
   55.1948 prot_pool → prot_P52489  (cytoplasm)
   Genes: PYK2

1589. pyruvate kinase (No2)
   pmet_r_0962 + 1.19732e-06 prot_P52489 → ATP + pyruvate  (cytoplasm)
   Genes: PYK2

1590. draw_prot_P52867
   84.7748 prot_pool → prot_P52867  (cytoplasm)
   Genes: PMT5

1591. draw_prot_P52892
   56.7692 prot_pool → prot_P52892  (cytoplasm)
   Genes: ALT2

1592. draw_prot_P52893
   66.4209 prot_pool → prot_P52893  (cytoplasm)
   Genes: ALT1

1593. draw_prot_P52911
   63.5072 prot_pool → prot_P52911  (cytoplasm)
   Genes: EXG2

1594. draw_prot_P53008
   96.5057 prot_pool → prot_P53008  (cytoplasm)
   Genes: CWH41

1595. draw_prot_P53037
   130.064 prot_pool → prot_P53037  (cytoplasm)
   Genes: PSD2

1596. draw_prot_P53045
   36.4787 prot_pool → prot_P53045  (cytoplasm)
   Genes: ERG25

1597. draw_prot_P53051
   68.5907 prot_pool → prot_P53051  (cytoplasm)
   Genes: IMA1

1598. alpha-glucosidase (No2)
   pmet_r_0198 + 2.17354e-07 prot_P53051 → 2 D-glucose  (cytoplasm)
   Genes: IMA1

1599. draw_prot_P53078
   31.9684 prot_pool → prot_P53078  (cytoplasm)
   Genes: SDT1

1600. 5'-nucleotidase (CMP) (No2)
   pmet_r_0076 + 3.33467e-07 prot_P53078 → cytidine + phosphate  (cytoplasm)
   Genes: SDT1

1601. 5'-nucleotidase (UMP) (No2)
   3.33467e-07 prot_P53078 + pmet_r_0078 → phosphate + uridine  (cytoplasm)
   Genes: SDT1

1602. draw_prot_P53095
   47.8273 prot_pool → prot_P53095  (cytoplasm)
   Genes: DSD1

1603. draw_prot_P53101
   51.828 prot_pool → prot_P53101  (cytoplasm)
   Genes: STR3

1604. cystathionine b-lyase (No2)
   pmet_r_0308 + 0.00030525 prot_P53101 → ammonium + L-homocysteine + pyruvate  (cytoplasm)
   Genes: STR3

1605. draw_prot_P53128
   68.5596 prot_pool → prot_P53128  (cytoplasm)
   Genes: MET13

1606. 5,10-methylenetetrahydrofolate reductase (NADPH) (No1)
   pmet_r_0080 + 1.73611e-06 prot_P53128 → 5-methyltetrahydrofolate + NADP(+)  (cytoplasm)
   Genes: MET13

1607. draw_prot_P53164
   43.5159 prot_pool → prot_P53164  (cytoplasm)
   Genes: NPY1

1608. draw_prot_P53167
   41.8909 prot_pool → prot_P53167  (cytoplasm)
   Genes: PUS2

1609. draw_prot_P53178
   22.6608 prot_pool → prot_P53178  (cytoplasm)
   Genes: ALG13

1610. draw_prot_P53199
   38.706 prot_pool → prot_P53199  (cytoplasm)
   Genes: ERG26

1611. draw_prot_P53204
   44.9087 prot_pool → prot_P53204  (cytoplasm)
   Genes: NMA2

1612. nicotinate-nucleotide adenylyltransferase (No1)
   0.00011526 prot_P53204 + pmet_r_0785 → deamido-NAD(+) + diphosphate  (cytoplasm)
   Genes: NMA2

1613. draw_prot_P53206
   42.8003 prot_pool → prot_P53206  (cytoplasm)
   Genes: MCY1

1614. draw_prot_P53223
   27.6488 prot_pool → prot_P53223  (cytoplasm)
   Genes: CAX4

1615. draw_prot_P53230
   44.199 prot_pool → prot_P53230  (cytoplasm)
   Genes: TAM41

1616. draw_prot_P53239
   35.6499 prot_pool → prot_P53239  (cytoplasm)
   Genes: COX18

1617. draw_prot_P53264
   52.0442 prot_pool → prot_P53264  (cytoplasm)
   Genes: CLD1

1618. draw_prot_P53296
   61.8973 prot_pool → prot_P53296  (cytoplasm)
   Genes: ATF2

1619. draw_prot_P53306
   70.3536 prot_pool → prot_P53306  (cytoplasm)
   Genes: GPI1

1620. draw_prot_P53314
   26.7313 prot_pool → prot_P53314  (cytoplasm)
   Genes: CPD1

1621. ADP-ribose 2,3-cyclic phosphodiesterase (No1)
   2',3'-cyclic AMP + H+ + H2O + 2.95508e-07 prot_P53314 → adenosine 2'-phosphate  (cytoplasm)
   Genes: CPD1

1622. alkaline phosphatase, EC 3.1.3.-
   adenosine 2'-phosphate + H2O → adenosine + phosphate  (cytoplasm)

1623. draw_prot_P53315
   28.4474 prot_pool → prot_P53315  (cytoplasm)
   Genes: SOL4

1624. 6-phosphogluconolactonase (No1)
   pmet_r_0091 + 4.40711e-06 prot_P53315 → 6-phospho-D-gluconate + H+  (cytoplasm)
   Genes: SOL4

1625. draw_prot_P53318
   53.5271 prot_pool → prot_P53318  (cytoplasm)
   Genes: COQ6

1626. draw_prot_P53332
   34.3061 prot_pool → prot_P53332  (cytoplasm)
   Genes: CAB4

1627. draw_prot_P53341
   68.0933 prot_pool → prot_P53341  (cytoplasm)
   Genes: MAL12

1628. alpha-glucosidase (No3)
   pmet_r_0198 + 2.17354e-07 prot_P53341 → 2 D-glucose  (cytoplasm)
   Genes: MAL12

1629. draw_prot_P53615
   24.8589 prot_pool → prot_P53615  (cytoplasm)
   Genes: NCE103

1630. bicarbonate formation (No1)
   CO2 + H2O + 2.95508e-10 prot_P53615 → bicarbonate + H+  (cytoplasm)
   Genes: NCE103

1631. bicarbonate formation (reversible) (No1)
   bicarbonate + H+ + 2.95508e-10 prot_P53615 → CO2 + H2O  (cytoplasm)
   Genes: NCE103

1632. draw_prot_P53629
   74.022 prot_pool → prot_P53629  (cytoplasm)
   Genes: ARE2

1633. draw_prot_P53630
   26.2565 prot_pool → prot_P53630  (cytoplasm)
   Genes: BIO4

1634. draw_prot_P53685
   57.7014 prot_pool → prot_P53685  (cytoplasm)
   Genes: HST1

1635. draw_prot_P53686
   39.9789 prot_pool → prot_P53686  (cytoplasm)
   Genes: HST2

1636. draw_prot_P53687
   50.5236 prot_pool → prot_P53687  (cytoplasm)
   Genes: HST3

1637. draw_prot_P53688
   41.7649 prot_pool → prot_P53688  (cytoplasm)
   Genes: HST4

1638. draw_prot_P53727
   35.3664 prot_pool → prot_P53727  (cytoplasm)
   Genes: BUD17

1639. draw_prot_P53730
   62.6717 prot_pool → prot_P53730  (cytoplasm)
   Genes: ALG12

1640. draw_prot_P53746
   82.0143 prot_pool → prot_P53746  (cytoplasm)
   Genes: FRE4

1641. Fe(II):NADP+ oxidoreductase (No4)
   pmet_r_4275 + 0.000138889 prot_P53746 → H+ + 2 iron(2+) + NADP(+)  (cytoplasm)
   Genes: FRE4

1642. draw_prot_P53753
   121.063 prot_pool → prot_P53753  (cytoplasm)
   Genes: DSE4

1643. draw_prot_P53823
   25.2077 prot_pool → prot_P53823  (cytoplasm)
   Genes: SNO2

1644. draw_prot_P53824
   32.0328 prot_pool → prot_P53824  (cytoplasm)
   Genes: SNZ2

1645. draw_prot_P53848
   93.119 prot_pool → prot_P53848  (cytoplasm)
   Genes: FOL1

1646. draw_prot_P53852
   87.5291 prot_pool → prot_P53852  (cytoplasm)
   Genes: CRS1

1647. draw_prot_P53868
   63.776 prot_pool → prot_P53868  (cytoplasm)
   Genes: ALG9

1648. draw_prot_P53871
   40.1803 prot_pool → prot_P53871  (cytoplasm)
   Genes: DUG3

1649. draw_prot_P53909
   39.6346 prot_pool → prot_P53909  (cytoplasm)
   Genes: AAH1

1650. draw_prot_P53915
   27.6892 prot_pool → prot_P53915  (cytoplasm)
   Genes: NRK1

1651. draw_prot_P53934
   45.4963 prot_pool → prot_P53934  (cytoplasm)
   Genes: YNL092W

1652. draw_prot_P53954
   63.1425 prot_pool → prot_P53954  (cytoplasm)
   Genes: ALG11

1653. draw_prot_P53961
   26.8164 prot_pool → prot_P53961  (cytoplasm)
   Genes: GPI15

1654. draw_prot_P53966
   61.7271 prot_pool → prot_P53966  (cytoplasm)
   Genes: KTR5

1655. draw_prot_P53982
   47.8558 prot_pool → prot_P53982  (cytoplasm)
   Genes: IDP3

1656. draw_prot_P54070
   52.1274 prot_pool → prot_P54070  (cytoplasm)
   Genes: KTR6

1657. draw_prot_P54113
   65.2818 prot_pool → prot_P54113  (cytoplasm)
   Genes: ADE16

1658. inosine monophosphate cyclohydrolase (No1)
   pmet_r_0570 + 3.22997e-05 prot_P54113 → H2O + IMP  (cytoplasm)
   Genes: ADE16

1659. phosphoribosylaminoimidazolecarboxamide formyltransferase (No1)
   3.22997e-05 prot_P54113 + pmet_r_0912 → phosphoribosyl-formamido-carboxamide + THF  (cytoplasm)
   Genes: ADE16

1660. inosine monophosphate cyclohydrolase (reversible) (No1)
   3.22997e-05 prot_P54113 + pmet_r_0570_REV → phosphoribosyl-formamido-carboxamide  (cytoplasm)
   Genes: ADE16

1661. phosphoribosylaminoimidazolecarboxamide formyltransferase (reversible) (No1)
   3.22997e-05 prot_P54113 + pmet_r_0912_REV → 10-formyl-THF + AICAR  (cytoplasm)
   Genes: ADE16

1662. draw_prot_P54781
   61.3337 prot_pool → prot_P54781  (cytoplasm)
   Genes: ERG5

1663. draw_prot_P54783
   59.4929 prot_pool → prot_P54783  (cytoplasm)
   Genes: ALO1

1664. draw_prot_P54857
   37.4997 prot_pool → prot_P54857  (cytoplasm)
   Genes: TGL2

1665. draw_prot_P54885
   49.7399 prot_pool → prot_P54885  (cytoplasm)
   Genes: PRO2

1666. draw_prot_P62651
   8.0393 prot_pool → prot_P62651  (cytoplasm)
   Genes: ERI1

1667. draw_prot_P80235
   77.7648 prot_pool → prot_P80235  (cytoplasm)
   Genes: YAT1

1668. carnitine O-acetyltransferase (No1)
   pmet_r_0252 + 1.07161e-06 prot_P80235 → CoA + O-acetylcarnitine  (cytoplasm)
   Genes: YAT1

1669. draw_prot_Q00873
   26.0759 prot_pool → prot_Q00873  (cytoplasm)
   Genes: CYT2

1670. draw_prot_Q01662
   43.3728 prot_pool → prot_Q01662  (cytoplasm)
   Genes: MAP1

1671. draw_prot_Q01802
   51.7948 prot_pool → prot_Q01802  (cytoplasm)
   Genes: AAT1

1672. draw_prot_Q01896
   120.316 prot_pool → prot_Q01896  (cytoplasm)
   Genes: ENA2

1673. draw_prot_Q01976
   26.0867 prot_pool → prot_Q01976  (cytoplasm)
   Genes: YSA1

1674. draw_prot_Q02046
   36.2391 prot_pool → prot_Q02046  (cytoplasm)
   Genes: MTD1

1675. draw_prot_Q02784
   16.9313 prot_pool → prot_Q02784  (cytoplasm)
   Genes: GRX5

1676. draw_prot_Q02895
   39.6823 prot_pool → prot_Q02895  (cytoplasm)
   Genes: YPL088W

1677. draw_prot_Q02896
   37.2304 prot_pool → prot_Q02896  (cytoplasm)
   Genes: YDC1

1678. draw_prot_Q02979
   138.013 prot_pool → prot_Q02979  (cytoplasm)
   Genes: GDE1

1679. draw_prot_Q03034
   56.1633 prot_pool → prot_Q03034  (cytoplasm)
   Genes: FDC1

1680. draw_prot_Q03161
   33.9554 prot_pool → prot_Q03161  (cytoplasm)
   Genes: YMR099C

1681. draw_prot_Q03175
   40.1996 prot_pool → prot_Q03175  (cytoplasm)
   Genes: SRT1

1682. draw_prot_Q03262
   71.0682 prot_pool → prot_Q03262  (cytoplasm)
   Genes: PRM15

1683. phosphopentomutase (No3)
   pmet_r_0907 + 1.60565e-06 prot_Q03262 → ribose-5-phosphate  (cytoplasm)
   Genes: PRM15

1684. phosphopentomutase (reversible) (No3)
   1.60565e-06 prot_Q03262 + pmet_r_0907_REV → alpha-D-ribose 1-phosphate(2-)  (cytoplasm)
   Genes: PRM15

1685. draw_prot_Q03266
   42.6394 prot_pool → prot_Q03266  (cytoplasm)
   Genes: ABZ2

1686. 4-aminobenzoate synthase (No1)
   4-amino-4-deoxychorismate + 0.0100644 prot_Q03266 → 4-aminobenzoate + H+ + pyruvate  (cytoplasm)
   Genes: ABZ2

1687. draw_prot_Q03529
   44.8809 prot_pool → prot_Q03529  (cytoplasm)
   Genes: SCS7

1688. draw_prot_Q03557
   50.9181 prot_pool → prot_Q03557  (cytoplasm)
   Genes: HER2

1689. amidase (No2)
   pmet_r_0199 + 2.35405e-05 prot_Q03557 → 4-guanidinobutanoic acid + ammonium  (cytoplasm)
   Genes: HER2

1690. draw_prot_Q03579
   17.2065 prot_pool → prot_Q03579  (cytoplasm)
   Genes: LIP1

1691. draw_prot_Q03649
   51.437 prot_pool → prot_Q03649  (cytoplasm)
   Genes: MGL2

1692. Putative esterase YMR210W (EC 3.1.1.-) (No1)
   H2O + 1-oleoyl-sn-glycerol + 0.000155792 prot_Q03649 → glycerol + H+ + oleate  (cytoplasm)
   Genes: MGL2

1693. oleate [cytoplasm] SLIME rxn
   oleate → 0.281459 fatty acid backbone + 0.282467 C18:1 chain  (cytoplasm)

1694. draw_prot_Q03674
   75.4547 prot_pool → prot_Q03674  (cytoplasm)
   Genes: PLB2

1695. draw_prot_Q03677
   20.8791 prot_pool → prot_Q03677  (cytoplasm)
   Genes: ADI1

1696. draw_prot_Q03764
   61.6563 prot_pool → prot_Q03764  (cytoplasm)
   Genes: EKI1

1697. ethanolamine kinase (No1)
   pmet_r_0368 + 2.15332e-05 prot_Q03764 → ADP + H+ + O-phosphoethanolamine  (cytoplasm)
   Genes: EKI1

1698. draw_prot_Q03778
   24.5368 prot_pool → prot_Q03778  (cytoplasm)
   Genes: FMN1

1699. draw_prot_Q03786
   22.1744 prot_pool → prot_Q03786  (cytoplasm)
   Genes: YDR248C

1700. draw_prot_Q03835
   28.261 prot_pool → prot_Q03835  (cytoplasm)
   Genes: GRX3

1701. draw_prot_Q03941
   27.3395 prot_pool → prot_Q03941  (cytoplasm)
   Genes: CAB5

1702. draw_prot_Q04066
   29.991 prot_pool → prot_Q04066  (cytoplasm)
   Genes: BNA7

1703. draw_prot_Q04082
   16.0895 prot_pool → prot_Q04082  (cytoplasm)
   Genes: GPI19

1704. draw_prot_Q04089
   66.2006 prot_pool → prot_Q04089  (cytoplasm)
   Genes: DOT1

1705. draw_prot_Q04119
   78.3433 prot_pool → prot_Q04119  (cytoplasm)
   Genes: PPN1

1706. draw_prot_Q04120
   21.6146 prot_pool → prot_Q04120  (cytoplasm)
   Genes: TSA2

1707. draw_prot_Q04174
   59.8819 prot_pool → prot_Q04174  (cytoplasm)
   Genes: SMP3

1708. draw_prot_Q04179
   37.96 prot_pool → prot_Q04179  (cytoplasm)
   Genes: URH1

1709. draw_prot_Q04212
   38.22 prot_pool → prot_Q04212  (cytoplasm)
   Genes: ARA2

1710. D-arabinose 1-dehydrogenase (NAD) (No1)
   D-arabinose + NAD + 2.22995e-06 prot_Q04212 → D-arabinono-1,4-lactone + H+ + NADH  (cytoplasm)
   Genes: ARA2

1711. draw_prot_Q04299
   32.067 prot_pool → prot_Q04299  (cytoplasm)
   Genes: PDL32

1712. draw_prot_Q04396
   31.586 prot_pool → prot_Q04396  (cytoplasm)
   Genes: LPP1

1713. draw_prot_Q04409
   55.9203 prot_pool → prot_Q04409  (cytoplasm)
   Genes: EMI2

1714. draw_prot_Q04430
   40.9027 prot_pool → prot_Q04430  (cytoplasm)
   Genes: CAB1

1715. draw_prot_Q04458
   59.9783 prot_pool → prot_Q04458  (cytoplasm)
   Genes: HFD1

1716. aldehyde dehydrogenase (3-aminopropanal, NAD) (No1)
   pmet_r_0172 + 4.11523e-06 prot_Q04458 → beta-alanine + 2 H+ + NADH  (cytoplasm)
   Genes: HFD1

1717. acetaldehyde dehydrogenase (No1)
   1.41004e-05 prot_Q04458 + pmet_r_2116 → acetate + H+ + NADH  (cytoplasm)
   Genes: HFD1

1718. D-Glyceraldehyde:NAD+ oxidoreductase (No1)
   D-glyceraldehyde + H2O + NAD + 4.11523e-06 prot_Q04458 → 2 H+ + NADH + D-Glycerate  (cytoplasm)
   Genes: HFD1

1719. D-Glyceraldehyde:NAD+ oxidoreductase (reversible) (No1)
   2 H+ + NADH + D-Glycerate + 1.15741e-06 prot_Q04458 → D-glyceraldehyde + H2O + NAD  (cytoplasm)
   Genes: HFD1

1720. 2-Propyn-1-al:NAD+ oxidoreductase (No1)
   H2O + NAD + 2-Propynal + 4.11523e-06 prot_Q04458 → 2 H+ + NADH + Propynoate  (cytoplasm)
   Genes: HFD1

1721. 2-Propyn-1-al:NAD+ oxidoreductase (reversible) (No1)
   2 H+ + NADH + Propynoate + 1.15741e-06 prot_Q04458 → H2O + NAD + 2-Propynal  (cytoplasm)
   Genes: HFD1

1722. D-Glucuronolactone:NAD+ oxidoreductase (No1)
   2 H2O + NAD + D-Glucuronolactone + 4.11523e-06 prot_Q04458 → 3 H+ + NADH + D-Glucarate  (cytoplasm)
   Genes: HFD1

1723. D-Glucuronolactone:NAD+ oxidoreductase (reversible) (No1)
   3 H+ + NADH + D-Glucarate + 1.15741e-06 prot_Q04458 → 2 H2O + NAD + D-Glucuronolactone  (cytoplasm)
   Genes: HFD1

1724. 4-Trimethylammoniobutanal:NAD+ 1-oxidoreductase; 4-Trimethylammoniobutanal:NAD+ oxidoreductase (No1)
   H2O + NAD + 4-Trimethylammoniobutanal + 4.11523e-06 prot_Q04458 → H+ + NADH + 4-Trimethylammoniobutanoate  (cytoplasm)
   Genes: HFD1

1725. 4-Trimethylammoniobutanal:NAD+ 1-oxidoreductase; 4-Trimethylammoniobutanal:NAD+ oxidoreductase (reversible) (No1)
   H+ + NADH + 4-Trimethylammoniobutanoate + 1.15741e-06 prot_Q04458 → H2O + NAD + 4-Trimethylammoniobutanal  (cytoplasm)
   Genes: HFD1

1726. (S)-Methylmalonate semialdehyde:NAD+ oxidoreductase (No1)
   H2O + NAD + (S)-Methylmalonate semialdehyde + 4.11523e-06 prot_Q04458 → 2 H+ + NADH + Methylmalonate  (cytoplasm)
   Genes: HFD1

1727. (S)-Methylmalonate semialdehyde:NAD+ oxidoreductase (reversible) (No1)
   2 H+ + NADH + Methylmalonate + 1.15741e-06 prot_Q04458 → H2O + NAD + (S)-Methylmalonate semialdehyde  (cytoplasm)
   Genes: HFD1

1728. Imidazole acetaldehyde:NAD+ oxidoreductase (No1)
   H2O + NAD + Imidazole-4-acetaldehyde + 4.11523e-06 prot_Q04458 → H+ + NADH + Imidazole-4-acetate  (cytoplasm)
   Genes: HFD1

1729. Imidazole acetaldehyde:NAD+ oxidoreductase (reversible) (No1)
   H+ + NADH + Imidazole-4-acetate + 1.15741e-06 prot_Q04458 → H2O + NAD + Imidazole-4-acetaldehyde  (cytoplasm)
   Genes: HFD1

1730. 3alpha,7alpha-Dihydroxy-5beta-cholestan-26-al:NAD+ oxidoreductase (No1)
   H2O + NAD + 3alpha,7alpha-Dihydroxy-5beta-cholestan-26-al + 4.11523e-06 prot_Q04458 → 2 H+ + NADH + 3alpha,7alpha-Dihydroxy-5beta-cholestanate  (cytoplasm)
   Genes: HFD1

1731. 3alpha,7alpha-Dihydroxy-5beta-cholestan-26-al:NAD+ oxidoreductase (reversible) (No1)
   2 H+ + NADH + 3alpha,7alpha-Dihydroxy-5beta-cholestanate + 1.15741e-06 prot_Q04458 → H2O + NAD + 3alpha,7alpha-Dihydroxy-5beta-cholestan-26-al  (cytoplasm)
   Genes: HFD1

1732. 5-Hydroxyindoleacetaldehyde:NAD+ oxidoreductase (No1)
   H2O + NAD + 5-Hydroxyindoleacetaldehyde + 4.11523e-06 prot_Q04458 → H+ + NADH + 5-Hydroxyindoleacetate  (cytoplasm)
   Genes: HFD1

1733. 5-Hydroxyindoleacetaldehyde:NAD+ oxidoreductase (reversible) (No1)
   H+ + NADH + 5-Hydroxyindoleacetate + 1.15741e-06 prot_Q04458 → H2O + NAD + 5-Hydroxyindoleacetaldehyde  (cytoplasm)
   Genes: HFD1

1734. N4-Acetylaminobutanal:NAD+ oxidoreductase (No1)
   H2O + NAD + N4-Acetylaminobutanal + 4.11523e-06 prot_Q04458 → 2 H+ + NADH + 4-Acetamidobutanoate  (cytoplasm)
   Genes: HFD1

1735. N4-Acetylaminobutanal:NAD+ oxidoreductase (reversible) (No1)
   2 H+ + NADH + 4-Acetamidobutanoate + 1.15741e-06 prot_Q04458 → H2O + NAD + N4-Acetylaminobutanal  (cytoplasm)
   Genes: HFD1

1736. Fatty aldehyde dehydrogenase HFD1 (EC 1.2.1.3) (No1)
   H2O + trans-3-Chloroallyl aldehyde + 4.11523e-06 prot_Q04458 → 2 H+ + trans-3-Chloroacrylic acid  (cytoplasm)
   Genes: HFD1

1737. Fatty aldehyde dehydrogenase HFD1 (EC 1.2.1.3) (reversible) (No1)
   2 H+ + trans-3-Chloroacrylic acid + 4.11523e-06 prot_Q04458 → H2O + trans-3-Chloroallyl aldehyde  (cytoplasm)
   Genes: HFD1

1738. Fatty aldehyde dehydrogenase HFD1 (EC 1.2.1.3) (No1)
   H2O + cis-3-Chloroallyl aldehyde + 4.11523e-06 prot_Q04458 → 2 H+ + cis-3-Chloroacrylic acid  (cytoplasm)
   Genes: HFD1

1739. Fatty aldehyde dehydrogenase HFD1 (EC 1.2.1.3) (reversible) (No1)
   2 H+ + cis-3-Chloroacrylic acid + 4.11523e-06 prot_Q04458 → H2O + cis-3-Chloroallyl aldehyde  (cytoplasm)
   Genes: HFD1

1740. Chloroacetaldehyde:NAD+ oxidoreductase (No1)
   H2O + NAD + Chloroacetaldehyde + 4.11523e-06 prot_Q04458 → H+ + NADH + Chloroacetic acid  (cytoplasm)
   Genes: HFD1

1741. Chloroacetaldehyde:NAD+ oxidoreductase (reversible) (No1)
   H+ + NADH + Chloroacetic acid + 1.15741e-06 prot_Q04458 → H2O + NAD + Chloroacetaldehyde  (cytoplasm)
   Genes: HFD1

1742. Aldehyde:NAD+ oxidoreductase (No1)
   H2O + NAD + Perillyl aldehyde + 4.11523e-06 prot_Q04458 → H+ + NADH + Perillic acid  (cytoplasm)
   Genes: HFD1

1743. Aldehyde:NAD+ oxidoreductase (reversible) (No1)
   H+ + NADH + Perillic acid + 1.15741e-06 prot_Q04458 → H2O + NAD + Perillyl aldehyde  (cytoplasm)
   Genes: HFD1

1744. farnesal:NAD+ oxidoreductase (No1)
   H2O + NAD + 2-trans,6-trans-Farnesal + 4.11523e-06 prot_Q04458 → H+ + NADH + Farnesoic acid  (cytoplasm)
   Genes: HFD1

1745. farnesal:NAD+ oxidoreductase (reversible) (No1)
   H+ + NADH + Farnesoic acid + 1.15741e-06 prot_Q04458 → H2O + NAD + 2-trans,6-trans-Farnesal  (cytoplasm)
   Genes: HFD1

1746. draw_prot_Q04533
   74.3125 prot_pool → prot_Q04533  (cytoplasm)
   Genes: YML082W

1747. O-succinylhomoserine lyase (L-cysteine) (No2)
   pmet_r_0815 + 2.29568e-06 prot_Q04533 → H+ + L-cystathionine + succinate  (cytoplasm)
   Genes: YML082W

1748. O-succinylhomoserine lyase (L-cysteine) (reversible) (No2)
   2.29568e-06 prot_Q04533 + pmet_r_0815_REV → L-cysteine + O-succinyl-L-homoserine  (cytoplasm)
   Genes: YML082W

1749. draw_prot_Q04728
   47.8482 prot_pool → prot_Q04728  (cytoplasm)
   Genes: ARG7

1750. draw_prot_Q04792
   65.9893 prot_pool → prot_Q04792  (cytoplasm)
   Genes: GAD1

1751. draw_prot_Q04806
   42.4024 prot_pool → prot_Q04806  (cytoplasm)
   Genes: GTO3

1752. draw_prot_Q04894
   39.6171 prot_pool → prot_Q04894  (cytoplasm)
   Genes: ADH6

1753. aldehyde dehydrogenase (2-methylbutanol, NADP) (No3)
   pmet_r_0168 + 3.08642e-07 prot_Q04894 → 2-methylbutanol + NADP(+)  (cytoplasm)
   Genes: ADH6

1754. aldehyde dehydrogenase (2-phenylethanol, NADP) (No2)
   3.08642e-07 prot_Q04894 + pmet_r_0171 → 2-phenylethanol + NADP(+)  (cytoplasm)
   Genes: ADH6

1755. aldehyde dehydrogenase (isoamyl alcohol, NADP) (No2)
   3.08642e-07 prot_Q04894 + pmet_r_0181 → isoamylol + NADP(+)  (cytoplasm)
   Genes: ADH6

1756. aldehyde dehydrogenase (isobutyl alcohol, NADP) (No2)
   3.08642e-07 prot_Q04894 + pmet_r_0184 → isobutanol + NADP(+)  (cytoplasm)
   Genes: ADH6

1757. draw_prot_Q04902
   26.0392 prot_pool → prot_Q04902  (cytoplasm)
   Genes: SNO4

1758. draw_prot_Q04935
   23.7578 prot_pool → prot_Q04935  (cytoplasm)
   Genes: COX20

1759. draw_prot_Q04952
   207.481 prot_pool → prot_Q04952  (cytoplasm)
   Genes: FKS3

1760. draw_prot_Q04958
   187.131 prot_pool → prot_Q04958  (cytoplasm)
   Genes: NTE1

1761. draw_prot_Q05521
   33.5137 prot_pool → prot_Q05521  (cytoplasm)
   Genes: DPP1

1762. draw_prot_Q05533
   32.0921 prot_pool → prot_Q05533  (cytoplasm)
   Genes: INM2

1763. myo-inositol 1-phosphatase (No1)
   pmet_r_0757 + 0.000578704 prot_Q05533 → myo-inositol + phosphate  (cytoplasm)
   Genes: INM2

1764. draw_prot_Q05567
   65.5649 prot_pool → prot_Q05567  (cytoplasm)
   Genes: DPL1

1765. draw_prot_Q05584
   31.3261 prot_pool → prot_Q05584  (cytoplasm)
   Genes: GLO2

1766. draw_prot_Q05779
   29.9582 prot_pool → prot_Q05779  (cytoplasm)
   Genes: COQ9

1767. draw_prot_Q05788
   33.7546 prot_pool → prot_Q05788  (cytoplasm)
   Genes: PNP1

1768. draw_prot_Q05871
   31.698 prot_pool → prot_Q05871  (cytoplasm)
   Genes: ECI1

1769. draw_prot_Q05874
   29.6323 prot_pool → prot_Q05874  (cytoplasm)
   Genes: NNT1

1770. draw_prot_Q05902
   73.1798 prot_pool → prot_Q05902  (cytoplasm)
   Genes: ECM38

1771. draw_prot_Q05979
   51.0316 prot_pool → prot_Q05979  (cytoplasm)
   Genes: BNA5

1772. draw_prot_Q06005
   37.2369 prot_pool → prot_Q06005  (cytoplasm)
   Genes: LIP2

1773. draw_prot_Q06137
   58.3851 prot_pool → prot_Q06137  (cytoplasm)
   Genes: YLR345W

1774. fructose-2,6-bisphosphate 2-phosphatase (No1)
   pmet_r_0448 + 2.13675e-05 prot_Q06137 → D-fructose 6-phosphate + phosphate  (cytoplasm)
   Genes: YLR345W

1775. draw_prot_Q06147
   77.5649 prot_pool → prot_Q06147  (cytoplasm)
   Genes: LCB5

1776. draw_prot_Q06178
   45.8587 prot_pool → prot_Q06178  (cytoplasm)
   Genes: NMA1

1777. nicotinamide-nucleotide adenylyltransferase (No2)
   pmet_r_0783 + 0.00011526 prot_Q06178 → diphosphate + NAD  (cytoplasm)
   Genes: NMA1

1778. nicotinate-nucleotide adenylyltransferase (No2)
   0.00011526 prot_Q06178 + pmet_r_0785 → deamido-NAD(+) + diphosphate  (cytoplasm)
   Genes: NMA1

1779. draw_prot_Q06204
   48.9687 prot_pool → prot_Q06204  (cytoplasm)
   Genes: NGK1

1780. hexokinase (D-fructose:ATP) (No1)
   pmet_r_0533 + 4.45871e-06 prot_Q06204 → ADP + D-fructose 6-phosphate + H+  (cytoplasm)
   Genes: NGK1